One subsystem of AGORA2 Klebsiella pneumoniae UHKPC01, a genome-scale metabolic model of Klebsiella pneumoniae UHKPC01, version 2.01: 19 reactions and 17 genes.
Reactions are grouped by the subsystem they have in other AGORA2 strains.

- L-alanine + H+ + Pimeloyl-CoA ⇌ 8-Amino-7-oxononanoate + CO2 + CoA in the cytoplasm. 8-amino-7-oxononanoate synthase (EC 2.3.1.47), no gene assigned. MetaNetX MNXR733.
- 8-Amino-7-oxononanoate + S-Adenosyl-L-methionine ⇌ S-Adenosyl-4-methylthio-2-oxobutanoate + 7,8-Diaminononanoate in the cytoplasm. adenosylmethionine-8-amino-7-oxononanoate transaminase (EC 2.6.1.62), encoded by 1284811.3.2035.peg or 1284811.3.556.peg. MetaNetX MNXR700.
- ATP + CO2 + 7,8-Diaminononanoate → ADP + Dethiobiotin + 3 H+ + phosphate in the cytoplasm. dethiobiotin synthase (EC 6.3.3.3), encoded by 1284811.3.1118.peg or 1284811.3.552.peg. MetaNetX MNXR1455.
- S-Adenosyl-L-methionine + Dethiobiotin + Sulfur → Biotin + 5-Deoxyadenosine + H+ + L-methionine in the cytoplasm. Biotin synthase (EC 2.8.1.6), encoded by 1284811.3.555.peg. MetaNetX MNXR81823.
- Biotin amide + H2O ⇌ Biotin + Ammonium in the cytoplasm. Biotin-amide amidohydrolase, encoded by WP_002883011.1 or HK56_RS22080 or HK56_RS24140.
- d-biotin d-sulfoxide + H+ + NADH → Biotin + H2O + NAD+ in the cytoplasm. Biotin sulfoxide reductase (EC 1.-.-.-), encoded by HK56_RS06385 or WP_004151652.1 or WP_004152428.1 or HK56_RS12385. MetaNetX MNXR26767.
- d-biotin d-sulfoxide + H+ + NADPH → Biotin + H2O + NADP+ in the cytoplasm. Biotin sulfoxide reductase (EC 1.-.-.-), encoded by HK56_RS12385 or WP_004152428.1 or WP_004151652.1 or HK56_RS06385. MetaNetX MNXR26768.
- Holocarboxylase (biotin covalent bound to Lys residue of apoC) + ATP + Bicarbonate → ADP + Carboxybiotin-carboxyl-carrier protein + H+ + phosphate in the cytoplasm. biotin-carboxyl-carrier-protein:carbon-dioxide ligase (ADP-forming), encoded by (unknown gene and HK56_RS02825 and HK56_RS00055 and HK56_RS02820) or WP_004143002.1.
- Biocytin + H2O → Biotin + L-lysine in the cytoplasm. Biotinidase (Biotin) (EC 3.5.1.12), encoded by HK56_RS24140 or WP_002883011.1 or HK56_RS22080. MetaNetX MNXR96331.
- S-Adenosyl-L-methionine + Malonyl-CoA → S-Adenosyl-L-homocysteine + Malonyl-CoA methyl ester in the cytoplasm. Malonyl-CoA methyltransferase BioC (EC 2.1.1.197), no gene assigned.
- H+ + Malonyl-[acyl-carrier protein] + Malonyl-CoA methyl ester → 3-ketoglutaryl-ACP methyl ester + CO2 + CoA in the cytoplasm. Malonyl-CoA condensation catalyzed by FabH, no gene assigned.
- 3-ketoglutaryl-ACP methyl ester + H+ + NADPH → 3-hydroxyglutaryl-ACP methyl ester + NADP+ in the cytoplasm. 3-ketoacyl-ACP-reductase (FabG), no gene assigned.
- 3-hydroxyglutaryl-ACP methyl ester → Enoylglutaryl-ACP methyl ester + H2O in the cytoplasm. 3-hydroxyacyl-ACP-dehydratase (FabZ), no gene assigned.
- Enoylglutaryl-ACP methyl ester + H+ + NADPH → Glutaryl-ACP methyl ester + NADP+ in the cytoplasm. Enoyl-ACP-reductase (FabI), no gene assigned.
- Glutaryl-ACP methyl ester + H+ + Malonyl-[acyl-carrier protein] → 3-ketopimeloyl-ACP methyl ester + acyl carrier protein + CO2 in the cytoplasm. Glutaryl-ACP condensation catalyzed by FabB or FabF, no gene assigned.
- 3-ketopimeloyl-ACP methyl ester + H+ + NADPH → 3-hydroxypimeloyl-ACP methyl ester + NADP+ in the cytoplasm. 3-ketoacyl-ACP-reductase (FabG), no gene assigned.
- 3-hydroxypimeloyl-ACP methyl ester → Enoylpimeloyl-ACP methyl ester + H2O in the cytoplasm. 3-hydroxyacyl-ACP-dehydratase (FabZ), no gene assigned.
- Enoylpimeloyl-ACP methyl ester + H+ + NADPH → NADP+ + Pimeloyl-ACP methyl ester in the cytoplasm. Enoyl-ACP-reductase (FabI), no gene assigned.
- H2O + Pimeloyl-ACP methyl ester → H+ + methanol + Pimeloyl-ACP in the cytoplasm. Cleavage of ester from pimeloyl-ACP methyl ester (BioH) (EC 3.1.1.85), encoded by 1284811.3.2090_4.peg.

Genes: 1284811.3.2035.peg, 1284811.3.556.peg, WP_002883011.1, HK56_RS22080, HK56_RS24140, HK56_RS06385, WP_004151652.1, WP_004152428.1, HK56_RS12385, HK56_RS02825, HK56_RS00055, HK56_RS02820, WP_004143002.1, 1284811.3.555.peg, 1284811.3.1118.peg, 1284811.3.552.peg, 1284811.3.2090_4.peg

Subsystem: Biotin metabolism